# Cardiolipin Biosynthesis CL(18:1(11Z)/16:0/18:1(9Z)/18:1(11Z)) (SMP0093899, PW094920)

Organism: Rattus norvegicus
Category: Metabolite Pathway / Metabolic

## Summary
Cardiolipin (CL) is an important component of the inner mitochondrial membrane where it constitutes about 20% of the total lipid composition. It is essential for the optimal function of numerous enzymes that are involved in mitochondrial energy metabolism (Wikipedia). Cardiolipin biosynthesis occurs mainly in the mitochondria, but there also exists an alternative synthesis route for CDP-diacylglycerol that takes place in the endoplasmic reticulum. This second route may supplement this pathway. All membrane-localized enzymes are coloured dark green in the image. First, dihydroxyacetone phosphate (or glycerone phosphate) from glycolysis is used by the cytosolic enzyme glycerol-3-phosphate dehydrogenase [NAD(+)] to synthesize sn-glycerol 3-phosphate. Second, the mitochondrial outer membrane enzyme glycerol-3-phosphate acyltransferase esterifies an acyl-group to the sn-1 position of sn-glycerol 3-phosphate to form 1-acyl-sn-glycerol 3-phosphate (lysophosphatidic acid or LPA). Third, the enzyme 1-acyl-sn-glycerol-3-phosphate acyltransferase converts LPA into phosphatidic acid (PA or 1,2-diacyl-sn-glycerol 3-phosphate) by esterifying an acyl-group to the sn-2 position of the glycerol backbone. PA is then transferred to the inner mitochondrial membrane to continue cardiolipin synthesis. Fourth, magnesium-dependent phosphatidate cytidylyltransferase catalyzes the conversion of PA into CDP-diacylglycerol. Fifth, CDP-diacylglycerol--glycerol-3-phosphate 3-phosphatidyltransferase synthesizes phosphatidylglycerophosphate (PGP). Sixth, phosphatidylglycerophosphatase and protein-tyrosine phosphatase dephosphorylates PGP to form phosphatidylglycerol (PG). Last, cardiolipin synthase catalyzes the synthesis of cardiolipin by transferring a phosphatidyl group from a second CDP-diacylglycerol to PG. It requires a divalent metal cation cofactor.

## Reactions and transport
1. NADH + Dihydroxyacetone phosphate + Hydrogen Ion => NAD + Glycerol 3-phosphate; catalysed by Glycerol-3-phosphate dehydrogenase [NAD(+)], cytoplasmic (Gpd1l)
2. Glycerol 3-phosphate + cis-Vaccenoyl-CoA => Coenzyme A + LPA(18:1(11Z)/0:0); catalysed by Glycerol-3-phosphate acyltransferase 2, mitochondrial (Gpat2)
3. Palmityl-CoA + LPA(18:1(11Z)/0:0) => Coenzyme A + PA(18:1(11Z)/16:0); catalysed by 1-acylglycerol-3-phosphate O-acyltransferase 1
4. Transport: PA(18:1(11Z)/16:0) [Mitochondrial Outer Membrane] => PA(18:1(11Z)/16:0) [Mitochondrial Inner Membrane]
5. Cytidine triphosphate + PA(18:1(11Z)/16:0) => CDP-DG(18:1(11Z)/16:0) + Pyrophosphate; catalysed by Phosphatidate cytidylyltransferase (Cds2); EC 2.7.7.41
6. CDP-DG(18:1(11Z)/16:0) + Glycerol 3-phosphate => Cytidine monophosphate + PGP(18:1(11Z)/16:0); catalysed by CDP-diacylglycerol--glycerol-3-phosphate 3-phosphatidyltransferase (Pgs1); EC 2.7.8.5
7. Water + PGP(18:1(11Z)/16:0) => PG(18:1(11Z)/16:0) + Phosphate; catalysed by Phosphatidylglycerophosphatase and protein-tyrosine phosphatase 1 (Ptpmt1)
8. PG(18:1(11Z)/16:0) + CDP-DG(18:1(9Z)/18:1(11Z)) => Cytidine monophosphate + CL(18:1(11Z)/16:0/18:1(9Z)/18:1(11Z)); catalysed by Cardiolipin synthase (CMP-forming) (Crls1)

## Linked pathways
Glycolysis via Dihydroxyacetone phosphate

## Proteins
Phosphatidate cytidylyltransferase (Cds2, G3V8W2); Phosphatidylglycerophosphatase and protein-tyrosine phosphatase 1 (Ptpmt1, G3V7B6); CDP-diacylglycerol--glycerol-3-phosphate 3-phosphatidyltransferase (Pgs1, D4A5W8); Cardiolipin synthase (CMP-forming) (Crls1, Q5U2V5); Glycerol-3-phosphate dehydrogenase [NAD(+)] (Gpd1l, D3ZAP9); Glycerol-3-phosphate acyltransferase 2, mitochondrial (Gpat2, D3ZI76); 1-acylglycerol-3-phosphate O-acyltransferase 1

## Metabolites
CDP-DG(18:1(11Z)/16:0); CDP-DG(18:1(9Z)/18:1(11Z)); CL(18:1(11Z)/16:0/18:1(9Z)/18:1(11Z)); Coenzyme A; Cytidine monophosphate; Cytidine triphosphate; Dihydroxyacetone phosphate; Glycerol 3-phosphate; Hydrogen Ion; LPA(18:1(11Z)/0:0); NAD; NADH; PA(18:1(11Z)/16:0); PG(18:1(11Z)/16:0); PGP(18:1(11Z)/16:0); Palmityl-CoA; Phosphate; Pyrophosphate; Water; cis-Vaccenoyl-CoA

## References
PMID 15057822, PMID 22673903, PMID 15489334, PMID 15632090